One subsystem of Achromobacter xylosoxidans GCA_014353695.1 (cristalzucsd/Achromobacter_xylosoxidans), a genome-scale metabolic model of Achromobacter xylosoxidans: 4 reactions and 4 genes.
The model file names no subsystems; reactions are grouped by the subsystem or pathway that their identifiers have in BiGG, VMH, KEGG or MetaCyc, so a group may be only a fragment of its pathway.

1. 4 Hydroxyphenylpyruvateoxygen oxidoreductase, EC 1.13.11.27
   3-(4-Hydroxyphenyl)pyruvate + O2 → CO2 + Homogentisate  (cytoplasm)
   Genes: G_MBD0869246__46__1

2. Homogentisateoxygen 1 2 oxidoreductase decyclizing, EC 1.13.11.5
   O2 + Homogentisate → H+ + 4 Maleylacetoacetate  (cytoplasm)
   Genes: G_MBD0867713__46__1 or G_MBD0867713__46__1

3. Maleylacetoacetate isomerase, EC 5.2.1.2
   4 Maleylacetoacetate → 4 Fumarylacetoacetate  (cytoplasm)
   Genes: G_MBD0872260__46__1

4. Fumarylacetoacetase, EC 3.7.1.2
   H2O + 4 Fumarylacetoacetate → H+ + Acetoacetate + Fumarate  (cytoplasm)
   Genes: G_MBD0867714__46__1

Genes: G_MBD0869246__46__1, G_MBD0872260__46__1, G_MBD0867714__46__1, G_MBD0867713__46__1

Subsystem: Tyrosine metabolism